One subsystem of AGORA2 Moraxella catarrhalis 101P30B1, a genome-scale metabolic model of Moraxella catarrhalis 101P30B1, version 2.01: 20 reactions and 20 genes.
Reactions are grouped by the subsystem they have in other AGORA2 strains.

reaction | equation | compartment | EC | gene rule | PMID
succinate dehyrdogenase | FADH2 + Ubiquinone-8 ⇌ FAD + Ubiquinol-8 | cytoplasm | 1.3.99.1 | (E9Y_RS02960 and (WP_004460856.1 or E9Y_RS02965)) or E9Y_RS02975 or E9Y_RS02970 | -
succinyl-CoA:enzyme N6-(dihydrolipoyl)lysine S-succinyltransferase, irreversible | dihydrolipoamide + Succinyl-CoA → S-Succinyldihydrolipoamide + CoA | cytoplasm | - | 857572.3.681_13.peg or 857572.3.682_12.peg or 857572.3.683_11.peg | -
3-Carboxy-1-hydroxypropyl-ThPP:lipoamide | 3-Carboxy-1-hydroxypropyl-ThPP + lipoamide ⇌ S-Succinyldihydrolipoamide + Thiamine diphosphate | cytoplasm | 1.2.4.2 | 857572.3.681_13.peg or 857572.3.682_12.peg or 857572.3.683_11.peg | -
2-oxoglutarate dehydrogenase | 2-Oxoglutarate + H+ + Thiamine diphosphate → 3-Carboxy-1-hydroxypropyl-ThPP + CO2 | cytoplasm | 1.2.4.2 | 857572.3.681_13.peg or 857572.3.682_12.peg or 857572.3.683_11.peg | -
Aconitase | Citrate ⇌ Isocitrate | cytoplasm | 4.2.1.3 | - | -
aconitase (half-reaction B, Isocitrate hydro-lyase) | cis-Aconitate + H2O ⇌ Isocitrate | cytoplasm | 4.2.1.3 | E9Y_RS02135 or (E9Y_RS02135 and unknown gene) | -
Isocitrate Dehydrogenase (NADP) | Isocitrate + NADP+ → 2-Oxoglutarate + CO2 + NADPH | cytoplasm | 1.1.1.42 | 857572.3.1648_10.peg or 857572.3.1648_10.peg | -
Isocitrate lyase | Isocitrate → glyoxylate + Succinate | cytoplasm | 4.1.3.1 | 857572.3.888_41.peg | -
succinate dehydrogenase | FAD + Succinate ⇌ FADH2 + Fumarate | cytoplasm | 1.3.5.2 | - | -
fumarate reductase | Fumarate + Menaquinol 8 → Menaquinone 8 + Succinate | cytoplasm | 1.3.99.1 | 857572.3.685_22.peg | -
succinate dehydrogenase (irreversible) (menaquinone8) | Menaquinone 8 + Succinate → Fumarate + Menaquinol 8 | cytoplasm | - | 857572.3.686_33.peg or 857572.3.687_29.peg | -
fumarate reductase | 2-Demethylmenaquinol 8 + Fumarate → 2-Demethylmenaquinone 8 + Succinate | cytoplasm | 1.3.99.1 | 857572.3.685_22.peg | -
succinate dehydrogenase (irreversible) | Ubiquinone-8 + Succinate → Fumarate + Ubiquinol-8 | cytoplasm | 1.3.5.2 | 857572.3.686_33.peg or 857572.3.687_29.peg | -
fumarate reductase | Fumarate + Ubiquinol-8 → Ubiquinone-8 + Succinate | cytoplasm | 1.3.99.1 | - | -
Fumarase | Fumarate + H2O ⇌ L-malate | cytoplasm | 4.2.1.2 | 857572.3.1087_34.peg or 857572.3.1720_36.peg | -
Malate Dehydrogenase | L-malate + NAD+ ⇌ H+ + NADH + Oxaloacetate | cytoplasm | 1.1.1.299, 1.1.1.37 | 857572.3.1506_38.peg | -
citrate synthase | Acetyl-CoA + H2O + Oxaloacetate → Citrate + CoA + H+ | cytoplasm | 2.3.3.1, 2.3.3.16, 2.3.3.3 | - | -
aconitase (half-reaction A, Citrate hydro-lyase) | Citrate ⇌ cis-Aconitate + H2O | cytoplasm | 4.2.1.3 | E9Y_RS02135 or (E9Y_RS02135 and unknown gene) | -
Oxaloacetate synthase, reversible | Citrate + CoA + H+ ⇌ Acetyl-CoA + H2O + Oxaloacetate | cytoplasm | 2.3.3.1, 2.3.3.3, 4.1.3.7 | 857572.3.688.peg | -
ITP oxaloacetate carboxy lyase adding ITP phosphoenolpyruvate forming, irreversible | ITP(3-) + Oxaloacetate → CO2 + IDP(3-) + Phosphoenolpyruvate | cytoplasm | - | WP_003657610.1 or E9Y_RS06370 | -

Subsystem: Citric acid cycle